Carbon metabolism - Streptomyces solicamelliae
KEGG pathway ssoc01200
Organism: Streptomyces solicamelliae (Prokaryotes > Bacteria > Actinomycetota > Streptomyces)
Derived from the reference map by orthology, which does not show that the pathway is active here.
Class: Pathway map

## Pentose phosphate pathway (Pentose phosphate cycle) (module M00004, complete in this genome)
1. beta-D-Glucose 6-phosphate => D-Glucono-1,5-lactone 6-phosphate. beta-D-Glucose 6-phosphate + NADP+ <=> D-Glucono-1,5-lactone 6-phosphate + NADPH + H+ (R02736, EC 1.1.1.363, 1.1.1.49). Catalysed by glucose-6-phosphate 1-dehydrogenase: zwf (ABZO31_07230). Alternatively: beta-D-Glucose 6-phosphate + NAD+ <=> D-Glucono-1,5-lactone 6-phosphate + NADH + H+ (R10907, EC 1.1.1.363). Catalysed by glucose-6-phosphate 1-dehydrogenase: zwf.
2. D-Glucono-1,5-lactone 6-phosphate => 6-Phospho-D-gluconate. D-Glucono-1,5-lactone 6-phosphate + H2O <=> 6-Phospho-D-gluconate (R02035, EC 3.1.1.31). Catalysed by 6-phosphogluconolactonase: pgl (ABZO31_07240).
3. 6-Phospho-D-gluconate => D-Ribulose 5-phosphate. 6-Phospho-D-gluconate + NADP+ <=> D-Ribulose 5-phosphate + CO2 + NADPH + H+ (R01528, EC 1.1.1.44). Catalysed by 6-phosphogluconate dehydrogenase: gnd (ABZO31_16695). Alternatively: 6-Phospho-D-gluconate + NAD+ <=> D-Ribulose 5-phosphate + CO2 + NADH + H+ (R10221, EC 1.1.1.343). Catalysed by 6-phosphogluconate dehydrogenase: gnd.
4. D-Ribulose 5-phosphate <=> D-Xylulose 5-phosphate (R01529, EC 5.1.3.1). Catalysed by ribulose-phosphate 3-epimerase: rpe (ABZO31_04840).
5. From the product of step 3: D-Ribulose 5-phosphate <=> D-Ribose 5-phosphate. D-Ribose 5-phosphate <=> D-Ribulose 5-phosphate (R01056, EC 5.3.1.6). Catalysed by ribose 5-phosphate isomerase B: ABZO31_10860.
6. D-Ribose 5-phosphate + D-Xylulose 5-phosphate <=> Sedoheptulose 7-phosphate + D-Glyceraldehyde 3-phosphate. Sedoheptulose 7-phosphate + D-Glyceraldehyde 3-phosphate <=> D-Ribose 5-phosphate + D-Xylulose 5-phosphate (R01641, EC 2.2.1.1). Catalysed by transketolase: tkt (ABZO31_07220), ABZO31_28710.
7. Sedoheptulose 7-phosphate + D-Glyceraldehyde 3-phosphate <=> D-Erythrose 4-phosphate + D-Fructose 6-phosphate (R08575, EC 2.2.1.2). Catalysed by transaldolase: tal (ABZO31_07225).
8. D-Erythrose 4-phosphate + D-Xylulose 5-phosphate <=> D-Fructose 6-phosphate + D-Glyceraldehyde 3-phosphate. D-Fructose 6-phosphate + D-Glyceraldehyde 3-phosphate <=> D-Erythrose 4-phosphate + D-Xylulose 5-phosphate (R01067, EC 2.2.1.1). Catalysed by transketolase: tkt, ABZO31_28710.
9. D-Fructose 6-phosphate <=> alpha-D-Glucose 6-phosphate. alpha-D-Glucose 6-phosphate <=> D-Fructose 6-phosphate (R13199, EC 5.3.1.9). Catalysed by glucose-6-phosphate isomerase: pgi (ABZO31_07255).
10. alpha-D-Glucose 6-phosphate <=> beta-D-Glucose 6-phosphate (R02739, EC 5.3.1.9). Catalysed by glucose-6-phosphate isomerase: pgi.

## Glycolysis (Embden-Meyerhof pathway), glucose => pyruvate (module M00001, complete in this genome)
1. alpha-D-Glucose => alpha-D-Glucose 6-phosphate. ATP + alpha-D-Glucose <=> ADP + alpha-D-Glucose 6-phosphate (R01786, EC 2.7.1.2). Catalysed by glucokinase: ABZO31_02935, ABZO31_08390, ABZO31_15015, ABZO31_26980. Alternatively: Polyphosphate + alpha-D-Glucose <=> Polyphosphate + alpha-D-Glucose 6-phosphate (R02189, EC 2.7.1.63). Catalysed by polyphosphate glucokinase: ppgK (ABZO31_21670).
2. alpha-D-Glucose 6-phosphate <=> D-Fructose 6-phosphate. Reaction R13199 (pgi), as in step 9 of module M00004.
3. D-Fructose 6-phosphate => D-Fructose 1,6-bisphosphate. ATP + D-Fructose 6-phosphate <=> ADP + D-Fructose 1,6-bisphosphate (R00756, EC 2.7.1.11). Catalysed by ATP-dependent phosphofructokinase / diphosphate-dependent phosphofructokinase: ABZO31_03735, ABZO31_08355, ABZO31_23320.
4. D-Fructose 1,6-bisphosphate <=> Glycerone phosphate + D-Glyceraldehyde 3-phosphate (R01068, EC 4.1.2.13). Catalysed by fructose-bisphosphate aldolase, class II: ABZO31_15030, fbaA (ABZO31_17835).
5. Glycerone phosphate <=> D-Glyceraldehyde 3-phosphate. D-Glyceraldehyde 3-phosphate <=> Glycerone phosphate (R01015, EC 5.3.1.1). Catalysed by triosephosphate isomerase (TIM): tpiA (ABZO31_07270).
6. D-Glyceraldehyde 3-phosphate <=> 3-Phospho-D-glyceroyl phosphate. D-Glyceraldehyde 3-phosphate + Orthophosphate + NAD+ <=> 3-Phospho-D-glyceroyl phosphate + NADH + H+ (R01061, EC 1.2.1.12). Catalysed by glyceraldehyde 3-phosphate dehydrogenase (phosphorylating): ABZO31_02655, gap (ABZO31_07280).
7. 3-Phospho-D-glyceroyl phosphate <=> 3-Phospho-D-glycerate. ATP + 3-Phospho-D-glycerate <=> ADP + 3-Phospho-D-glyceroyl phosphate (R01512, EC 2.7.2.3). Catalysed by phosphoglycerate kinase: ABZO31_07275.
8. 3-Phospho-D-glycerate <=> 2-Phospho-D-glycerate. 2-Phospho-D-glycerate <=> 3-Phospho-D-glycerate (R01518, EC 5.4.2.11). Catalysed by 2,3-bisphosphoglycerate-dependent phosphoglycerate mutase: ABZO31_15215.
9. 2-Phospho-D-glycerate <=> Phosphoenolpyruvate. 2-Phospho-D-glycerate <=> Phosphoenolpyruvate + H2O (R00658, EC 4.2.1.11). Catalysed by enolase 1/2/3: eno (ABZO31_13090).
10. Phosphoenolpyruvate => Pyruvate. ATP + Pyruvate <=> ADP + Phosphoenolpyruvate (R00200, EC 2.7.1.40). Catalysed by pyruvate kinase: pyk (ABZO31_07595), pyk (ABZO31_23305).

## Citrate cycle (TCA cycle, Krebs cycle) (module M00009, complete in this genome)
1. Acetyl-CoA + Oxaloacetate <=> Citrate. Citrate + CoA <=> Acetyl-CoA + H2O + Oxaloacetate (R00351, EC 2.3.3.1). Catalysed by citrate synthase: ABZO31_11410, ABZO31_14445.
2. Citrate => Isocitrate. Citrate <=> cis-Aconitate + H2O (R01325, EC 4.2.1.3). Catalysed by aconitate hydratase A / 2-methylisocitrate dehydratase: acnA (ABZO31_25855). Then: Isocitrate <=> cis-Aconitate + H2O (R01900, EC 4.2.1.3). Catalysed by aconitate hydratase A / 2-methylisocitrate dehydratase: acnA. Alternatively: Citrate <=> Isocitrate (R01324, EC 4.2.1.3). Catalysed by aconitate hydratase A / 2-methylisocitrate dehydratase: acnA.
3. Isocitrate => 2-Oxoglutarate. Isocitrate + NADP+ <=> Oxalosuccinate + NADPH + H+ (R01899, EC 1.1.1.42). Catalysed by isocitrate dehydrogenase: ABZO31_02635. Then: Oxalosuccinate <=> 2-Oxoglutarate + CO2 (R00268, EC 1.1.1.42). Catalysed by isocitrate dehydrogenase: ABZO31_02635. Alternatively: Isocitrate + NADP+ <=> 2-Oxoglutarate + CO2 + NADPH + H+ (R00267, EC 1.1.1.42). Catalysed by isocitrate dehydrogenase: ABZO31_02635.
4. 2-Oxoglutarate + Enzyme N6-(lipoyl)lysine => [Dihydrolipoyllysine-residue succinyltransferase] S-succinyldihydrolipoyllysine. 2-Oxoglutarate + Thiamin diphosphate <=> 3-Carboxy-1-hydroxypropyl-ThPP + CO2 (R00621, EC 1.2.4.2). Catalysed by multifunctional 2-oxoglutarate metabolism enzyme: ABZO31_22675. Then: 3-Carboxy-1-hydroxypropyl-ThPP + Enzyme N6-(lipoyl)lysine <=> [Dihydrolipoyllysine-residue succinyltransferase] S-succinyldihydrolipoyllysine + Thiamin diphosphate (R03316, EC 1.2.4.2). Catalysed by multifunctional 2-oxoglutarate metabolism enzyme: ABZO31_22675. Alternatively: 2-Oxoglutarate + Enzyme N6-(lipoyl)lysine <=> [Dihydrolipoyllysine-residue succinyltransferase] S-succinyldihydrolipoyllysine + CO2 (R01700, EC 1.2.4.2). Catalysed by multifunctional 2-oxoglutarate metabolism enzyme: ABZO31_22675.
5. [Dihydrolipoyllysine-residue succinyltransferase] S-succinyldihydrolipoyllysine => Succinyl-CoA + Enzyme N6-(dihydrolipoyl)lysine. Succinyl-CoA + Enzyme N6-(dihydrolipoyl)lysine <=> CoA + [Dihydrolipoyllysine-residue succinyltransferase] S-succinyldihydrolipoyllysine (R02570, EC 2.3.1.61). Catalysed by multifunctional 2-oxoglutarate metabolism enzyme: ABZO31_22675.
6. Enzyme N6-(dihydrolipoyl)lysine => Enzyme N6-(lipoyl)lysine. Enzyme N6-(dihydrolipoyl)lysine + NAD+ <=> Enzyme N6-(lipoyl)lysine + NADH + H+ (R07618, EC 1.8.1.4). Catalysed by dihydrolipoyl dehydrogenase: lpdA (ABZO31_08665), lpdA (ABZO31_16330).
  Alternative to steps 4-5: 2-Oxoglutarate <=> Succinyl-CoA. 2 Reduced ferredoxin + Succinyl-CoA + CO2 + 2 H+ <=> 2 Oxidized ferredoxin + 2-Oxoglutarate + CoA (R01197, EC 1.2.7.11, 1.2.7.3). Catalysed by 2-oxoglutarate/2-oxoacid ferredoxin oxidoreductase subunit alpha: ABZO31_19360; 2-oxoglutarate/2-oxoacid ferredoxin oxidoreductase subunit beta: ABZO31_19355.
7. Succinyl-CoA <=> Succinate. ATP + Succinate + CoA <=> ADP + Orthophosphate + Succinyl-CoA (R00405, EC 6.2.1.5). Catalysed by succinyl-CoA synthetase alpha subunit: sucD (ABZO31_20300); succinyl-CoA synthetase beta subunit: sucC (ABZO31_20295).
8. Succinate <=> Fumarate. Quinone + Succinate <=> Hydroquinone + Fumarate (R02164, EC 1.3.5.1). Catalysed by succinate dehydrogenase flavoprotein subunit: sdhA (ABZO31_20525), ABZO31_21825, ABZO31_30150; succinate dehydrogenase iron-sulfur subunit: ABZO31_20520, ABZO31_21820, ABZO31_30155; succinate dehydrogenase cytochrome b subunit: sdhC (ABZO31_20535), ABZO31_30145; succinate dehydrogenase membrane anchor subunit: ABZO31_20530.
9. Fumarate <=> (S)-Malate. (S)-Malate <=> Fumarate + H2O (R01082, EC 4.2.1.2). Catalysed by fumarate hydratase, class I: ABZO31_21620; fumarate hydratase, class II: ABZO31_21605.
10. (S)-Malate <=> Oxaloacetate. (S)-Malate + NAD+ <=> Oxaloacetate + NADH + H+ (R00342, EC 1.1.1.37). Catalysed by malate dehydrogenase: ABZO31_20365.

## Glycine cleavage system (module M00621, complete in this genome)
1. Glycine + Lipoylprotein <=> [Protein]-S8-aminomethyldihydrolipoyllysine + CO2 (R03425, EC 1.4.4.2). Catalysed by glycine cleavage system P protein (glycine dehydrogenase): gcvP (ABZO31_04305).
2. [Protein]-S8-aminomethyldihydrolipoyllysine + Tetrahydrofolate <=> Dihydrolipoylprotein + 5,10-Methylenetetrahydrofolate + Ammonia (R04125, EC 2.1.2.10). Catalysed by glycine cleavage system T protein (aminomethyltransferase): gcvT (ABZO31_23625).
3. Dihydrolipoylprotein => Lipoylprotein. Dihydrolipoylprotein + NAD+ <=> Lipoylprotein + NADH + H+ (R03815, EC 1.8.1.4). Catalysed by dihydrolipoyl dehydrogenase: lpdA.
4. From the substrate of step 2: Glycine + Tetrahydrofolate => Ammonia + 5,10-Methylenetetrahydrofolate. Glycine + Tetrahydrofolate + NAD+ <=> 5,10-Methylenetetrahydrofolate + Ammonia + CO2 + NADH + H+ (R01221, EC 1.4.1.27). Catalysed by glycine cleavage system P protein (glycine dehydrogenase): gcvP; dihydrolipoyl dehydrogenase: lpdA; glycine cleavage system T protein (aminomethyltransferase): gcvT; glycine cleavage system H protein: gcvH (ABZO31_23620).

## Serine biosynthesis, glycerate-3P => serine (module M00020, complete in this genome)
1. 3-Phospho-D-glycerate => 3-Phosphonooxypyruvate. 3-Phospho-D-glycerate + NAD+ <=> 3-Phosphonooxypyruvate + NADH + H+ (R01513, EC 1.1.1.95). Catalysed by D-3-phosphoglycerate dehydrogenase / 2-oxoglutarate reductase: serA (ABZO31_23840).
2. 3-Phosphonooxypyruvate => O-Phospho-L-serine. O-Phospho-L-serine + 2-Oxoglutarate <=> 3-Phosphonooxypyruvate + L-Glutamate (R04173, EC 2.6.1.52). Catalysed by phosphoserine aminotransferase: serC (ABZO31_14530), ABZO31_26685.
3. O-Phospho-L-serine => L-Serine. O-Phospho-L-serine + H2O <=> L-Serine + Orthophosphate (R00582, EC 3.1.3.3). Catalysed by phosphoserine phosphatase: serB (ABZO31_06695).

## Propanoyl-CoA metabolism, propanoyl-CoA => succinyl-CoA (module M00741, complete in this genome)
1. Propanoyl-CoA => (S)-Methylmalonyl-CoA. ATP + Propanoyl-CoA + HCO3- <=> ADP + Orthophosphate + (S)-Methylmalonyl-CoA (R01859, EC 6.4.1.3). Catalysed by acetyl-CoA/propionyl-CoA/long-chain acyl-CoA carboxylase, biotin carboxylase, biotin carboxyl carrier protein: ABZO31_20855; propionyl-CoA/long-chain acyl-CoA carboxylase carboxyl transferase subunit: ABZO31_20900; acyl-CoA carboxylase epsilon subunit: ABZO31_11570, ABZO31_20895.
2. (S)-Methylmalonyl-CoA => (R)-Methylmalonyl-CoA. (R)-Methylmalonyl-CoA <=> (S)-Methylmalonyl-CoA (R02765, EC 5.1.99.1). Catalysed by methylmalonyl-CoA/ethylmalonyl-CoA epimerase: mce (ABZO31_23190).
3. (R)-Methylmalonyl-CoA <=> Succinyl-CoA (R00833, EC 5.4.99.2). Catalysed by methylmalonyl-CoA mutase: ABZO31_02315, scpA (ABZO31_02320); methylmalonyl-CoA mutase, N-terminal domain: ABZO31_20595.

## Phosphate acetyltransferase-acetate kinase pathway, acetyl-CoA => acetate (module M00579, complete in this genome)
1. Acetyl-CoA <=> Acetyl phosphate. Acetyl-CoA + Orthophosphate <=> CoA + Acetyl phosphate (R00230, EC 2.3.1.8). Catalysed by phosphate acetyltransferase: pta (ABZO31_23315).
2. Acetyl phosphate <=> Acetate. ATP + Acetate <=> ADP + Acetyl phosphate (R00315, EC 2.7.2.1). Catalysed by acetate kinase: ABZO31_23310.

## Reductive pentose phosphate cycle (Calvin cycle) (module M00165, partly present)
1. CO2 + D-Ribulose 1,5-bisphosphate => 3-Phospho-D-glycerate. Reaction R00024. No gene is listed for this step.
2. 3-Phospho-D-glycerate <=> 3-Phospho-D-glyceroyl phosphate. Reaction R01512 (ABZO31_07275), as in step 7 of module M00001.
3. 3-Phospho-D-glyceroyl phosphate <=> D-Glyceraldehyde 3-phosphate. Reaction R01061 (ABZO31_02655, gap), as in step 6 of module M00001.
4. D-Glyceraldehyde 3-phosphate <=> Glycerone phosphate. Reaction R01015 (tpiA), as in step 5 of module M00001.
5. D-Glyceraldehyde 3-phosphate + Glycerone phosphate <=> D-Fructose 1,6-bisphosphate. Reaction R01068 (ABZO31_15030, fbaA), as in step 4 of module M00001.
6. D-Fructose 1,6-bisphosphate => D-Fructose 6-phosphate. D-Fructose 1,6-bisphosphate + H2O <=> D-Fructose 6-phosphate + Orthophosphate (R00762, EC 3.1.3.11). Catalysed by fructose-1,6-bisphosphatase II: glpX (ABZO31_21635).
7. D-Fructose 6-phosphate + D-Glyceraldehyde 3-phosphate <=> D-Erythrose 4-phosphate + D-Xylulose 5-phosphate. Reaction R01067 (tkt, ABZO31_28710), as in step 8 of module M00004.
8. D-Erythrose 4-phosphate + Glycerone phosphate => Sedoheptulose 1,7-bisphosphate. Sedoheptulose 1,7-bisphosphate <=> Glycerone phosphate + D-Erythrose 4-phosphate (R01829, EC 4.1.2.13). Catalysed by fructose-bisphosphate aldolase, class II: ABZO31_15030, fbaA.
9. From the product of step 7: D-Erythrose 4-phosphate + D-Fructose 6-phosphate <=> Sedoheptulose 7-phosphate + D-Glyceraldehyde 3-phosphate. Reaction R08575 (tal), as in step 7 of module M00004.
10. From the product of step 8: Sedoheptulose 1,7-bisphosphate => Sedoheptulose 7-phosphate. Reaction R01845. No gene is listed for this step.
11. Sedoheptulose 7-phosphate + D-Glyceraldehyde 3-phosphate <=> D-Ribose 5-phosphate + D-Xylulose 5-phosphate. Reaction R01641 (tkt, ABZO31_28710), as in step 6 of module M00004.
12. D-Ribose 5-phosphate <=> D-Ribulose 5-phosphate. Reaction R01056 (ABZO31_10860), as in step 5 of module M00004.
13. From the product of step 11: D-Xylulose 5-phosphate <=> D-Ribulose 5-phosphate. Reaction R01529 (rpe), as in step 4 of module M00004.
14. D-Ribulose 5-phosphate => D-Ribulose 1,5-bisphosphate. Reaction R01523. No gene is listed for this step.

## Reductive citrate cycle (Arnon-Buchanan cycle) (module M00173, partly present)
1. Acetyl-CoA <=> Pyruvate. 2 Reduced ferredoxin + Acetyl-CoA + CO2 + 2 H+ <=> 2 Oxidized ferredoxin + Pyruvate + CoA (R01196, EC 1.2.7.11). Catalysed by 2-oxoglutarate/2-oxoacid ferredoxin oxidoreductase subunit alpha: ABZO31_19360; 2-oxoglutarate/2-oxoacid ferredoxin oxidoreductase subunit beta: ABZO31_19355.
2. Pyruvate => Phosphoenolpyruvate. ATP + Pyruvate + Orthophosphate <=> AMP + Phosphoenolpyruvate + Diphosphate (R00206, EC 2.7.9.1). Catalysed by pyruvate, orthophosphate dikinase: ppdK (ABZO31_10220).
3. Phosphoenolpyruvate => Oxaloacetate. Orthophosphate + Oxaloacetate <=> H2O + Phosphoenolpyruvate + CO2 (R00345, EC 4.1.1.31). Catalysed by phosphoenolpyruvate carboxylase: ppc (ABZO31_13330).
4. Oxaloacetate <=> (S)-Malate. Reaction R00342 (ABZO31_20365), as in step 10 of module M00009.
5. (S)-Malate <=> Fumarate. Reaction R01082 (ABZO31_21620, ABZO31_21605), as in step 9 of module M00009.
6. Fumarate <=> Succinate. Reaction R02164 (sdhA, ABZO31_21825, ABZO31_30150, ABZO31_20520, ABZO31_21820, ABZO31_30155, sdhC, ABZO31_30145, ABZO31_20530), as in step 8 of module M00009.
7. Succinate <=> Succinyl-CoA. Reaction R00405 (sucD, sucC), as in step 7 of module M00009.
8. Succinyl-CoA <=> 2-Oxoglutarate. Reaction R01197 (ABZO31_19360, ABZO31_19355), as in the alternative to steps 4-5 of module M00009.
9. 2-Oxoglutarate <=> Isocitrate. Reaction R00267 (ABZO31_02635), as in step 3 of module M00009.
10. Isocitrate => cis-Aconitate. Reaction R01900 (acnA), as in step 2 of module M00009.
11. cis-Aconitate => Citrate. Reaction R01325 (acnA), as in step 2 of module M00009.
12. Citrate => (3S)-Citryl-CoA. Reaction R01322. No gene is listed for this step.
13. (3S)-Citryl-CoA => Oxaloacetate + Acetyl-CoA. Reaction R00354. No gene is listed for this step.

## Semi-phosphorylative Entner-Doudoroff pathway, gluconate => glycerate-3P (module M00308, partly present)
1. D-Gluconic acid => 2-Dehydro-3-deoxy-D-gluconate. Reaction R01538. No gene is listed for this step.
2. 2-Dehydro-3-deoxy-D-gluconate => 2-Dehydro-3-deoxy-6-phospho-D-gluconate. ATP + 2-Dehydro-3-deoxy-D-gluconate <=> ADP + 2-Dehydro-3-deoxy-6-phospho-D-gluconate (R01541, EC 2.7.1.45). Catalysed by 2-dehydro-3-deoxygluconokinase: ABZO31_21290.
3. 2-Dehydro-3-deoxy-6-phospho-D-gluconate <=> D-Glyceraldehyde 3-phosphate + Pyruvate (R05605, EC 4.1.2.14). Catalysed by 2-dehydro-3-deoxyphosphogluconate aldolase / (4S)-4-hydroxy-2-oxoglutarate aldolase: eda (ABZO31_09240).
4. D-Glyceraldehyde 3-phosphate <=> 3-Phospho-D-glyceroyl phosphate. Reaction R01061 (ABZO31_02655, gap), as in step 6 of module M00001.
5. 3-Phospho-D-glyceroyl phosphate <=> 3-Phospho-D-glycerate. Reaction R01512 (ABZO31_07275), as in step 7 of module M00001.

## Further reactions
  Acetyl-CoA => Malonyl-CoA. ATP + Acetyl-CoA + HCO3- <=> ADP + Orthophosphate + Malonyl-CoA (R00742, EC 6.4.1.2). Catalysed by acetyl-CoA/propionyl-CoA/long-chain acyl-CoA carboxylase, biotin carboxylase, biotin carboxyl carrier protein: ABZO31_20855.
  3-Hydroxypropionyl-CoA => Propenoyl-CoA. 3-Hydroxypropionyl-CoA <=> Propenoyl-CoA + H2O (R03045, EC 4.2.1.17). Catalysed by 3-hydroxyacyl-CoA dehydrogenase / enoyl-CoA hydratase / 3-hydroxybutyryl-CoA epimerase: ABZO31_27855.
  Crotonoyl-CoA <=> (S)-3-Hydroxybutanoyl-CoA. (S)-3-Hydroxybutanoyl-CoA <=> Crotonoyl-CoA + H2O (R03026, EC 4.2.1.150, 4.2.1.17). Catalysed by short-chain-enoyl-CoA hydratase: ABZO31_31505; 3-hydroxyacyl-CoA dehydrogenase / enoyl-CoA hydratase / 3-hydroxybutyryl-CoA epimerase: ABZO31_27855.
  (S)-3-Hydroxybutanoyl-CoA <=> Acetoacetyl-CoA. (S)-3-Hydroxybutanoyl-CoA + NAD+ <=> Acetoacetyl-CoA + NADH + H+ (R01975, EC 1.1.1.35). Catalysed by 3-hydroxyacyl-CoA dehydrogenase / enoyl-CoA hydratase / 3-hydroxybutyryl-CoA epimerase: ABZO31_27855.
  Acetoacetyl-CoA <=> Acetyl-CoA. 2 Acetyl-CoA <=> CoA + Acetoacetyl-CoA (R00238, EC 2.3.1.9). Catalysed by acetyl-CoA C-acetyltransferase: ABZO31_01585, ABZO31_13025, ABZO31_19095, ABZO31_23195, ABZO31_27850.
  (2S)-Ethylmalonyl-CoA <=> (2R)-Ethylmalonyl-CoA (R09979, EC 5.1.99.1). Catalysed by methylmalonyl-CoA/ethylmalonyl-CoA epimerase: mce.
  (2R)-Ethylmalonyl-CoA <=> (2S)-Methylsuccinyl-CoA (R09292, EC 5.4.99.63). Catalysed by ethylmalonyl-CoA mutase: ABZO31_27310.
  Hydrogen peroxide => Oxygen. 2 Hydrogen peroxide <=> Oxygen + 2 H2O (R00009, EC 1.11.1.6). Catalysed by catalase: ABZO31_26790.
  Glycine => L-Serine. 5,10-Methylenetetrahydrofolate + Glycine + H2O <=> Tetrahydrofolate + L-Serine (R00945, EC 2.1.2.1). Catalysed by glycine hydroxymethyltransferase: glyA (ABZO31_20410), glyA (ABZO31_23020), glyA (ABZO31_23615).
  (S)-Malate <=> Pyruvate. (S)-Malate + NAD+ <=> Pyruvate + CO2 + NADH + H+ (R00214, EC 1.1.1.38). Catalysed by malate dehydrogenase (oxaloacetate-decarboxylating): ABZO31_12395, ABZO31_22630.
  Acetate => Acetyl-CoA. ATP + Acetate + CoA <=> AMP + Diphosphate + Acetyl-CoA (R00235, EC 6.2.1.1). Catalysed by acetyl-CoA synthetase: acs (ABZO31_18170), ABZO31_26750.
  10-Formyltetrahydrofolate => 5,10-Methenyltetrahydrofolate. 5,10-Methenyltetrahydrofolate + H2O <=> 10-Formyltetrahydrofolate + H+ (R01655, EC 3.5.4.9). Catalysed by methylenetetrahydrofolate dehydrogenase (NADP+) / methenyltetrahydrofolate cyclohydrolase: ABZO31_20355, ABZO31_32220.
  5,10-Methenyltetrahydrofolate => 5,10-Methylenetetrahydrofolate. 5,10-Methylenetetrahydrofolate + NADP+ <=> 5,10-Methenyltetrahydrofolate + NADPH (R01220, EC 1.5.1.5). Catalysed by methylenetetrahydrofolate dehydrogenase (NADP+) / methenyltetrahydrofolate cyclohydrolase: ABZO31_20355, ABZO31_32220.
  5,10-Methylenetetrahydrofolate => 5-Methyltetrahydrofolate. 5-Methyltetrahydrofolate + NAD+ <=> 5,10-Methylenetetrahydrofolate + NADH + H+ (R07168, EC 1.5.1.54). Catalysed by methylenetetrahydrofolate reductase (NADH): metF (ABZO31_08275), metF (ABZO31_28490).
  Propanoyl-CoA => Propenoyl-CoA. Propanoyl-CoA + Oxygen <=> Propenoyl-CoA + Hydrogen peroxide (R12356, EC 1.3.3.6). Catalysed by acyl-CoA oxidase: ABZO31_28375.
  3-Oxopropanoate => Acetyl-CoA. 3-Oxopropanoate + CoA + NAD+ <=> Acetyl-CoA + CO2 + NADH + H+ (R00705, EC 1.2.1.18, 1.2.1.27). Catalysed by malonate-semialdehyde dehydrogenase (acetylating) / methylmalonate-semialdehyde dehydrogenase: mmsA (ABZO31_11355).
  3-Oxopropanoate => Acetyl-CoA. 3-Oxopropanoate + CoA + NADP+ <=> Acetyl-CoA + CO2 + NADPH + H+ (R00706, EC 1.2.1.18). Catalysed by malonate-semialdehyde dehydrogenase (acetylating) / methylmalonate-semialdehyde dehydrogenase: mmsA.
  O-Acetyl-L-serine + Hydrogen sulfide => L-Cysteine. O-Acetyl-L-serine + Hydrogen sulfide <=> L-Cysteine + Acetate (R00897, EC 2.5.1.47). Catalysed by cysteine synthase: ABZO31_02805, ABZO31_11710.
  D-Ribose 5-phosphate <=> 5-Phospho-alpha-D-ribose 1-diphosphate. ATP + D-Ribose 5-phosphate <=> AMP + 5-Phospho-alpha-D-ribose 1-diphosphate (R01049, EC 2.7.6.1). Catalysed by ribose-phosphate pyrophosphokinase: ABZO31_13305.
  2-Oxoglutarate <=> L-Glutamate. L-Glutamate + NADP+ + H2O <=> 2-Oxoglutarate + Ammonia + NADPH + H+ (R00248, EC 1.4.1.3). Catalysed by glutamate dehydrogenase (NAD(P)+): ABZO31_01135, ABZO31_28125.
  (Z)-But-2-ene-1,2,3-tricarboxylate <=> (2S,3R)-3-Hydroxybutane-1,2,3-tricarboxylate. (2S,3R)-3-Hydroxybutane-1,2,3-tricarboxylate <=> (Z)-But-2-ene-1,2,3-tricarboxylate + H2O (R04425, EC 4.2.1.99). Catalysed by aconitate hydratase A / 2-methylisocitrate dehydratase: acnA.
  (S)-Malate <=> Acetyl-CoA + Glyoxylate. (S)-Malate + CoA <=> Acetyl-CoA + H2O + Glyoxylate (R00472, EC 2.3.3.9). Catalysed by malate synthase: aceB (ABZO31_26875).
  Pyruvate => Acetyl-CoA. Pyruvate + CoA + NAD+ <=> Acetyl-CoA + CO2 + NADH + H+ (R00209, EC 1.2.1.104). Catalysed by pyruvate dehydrogenase E1 component: aceE (ABZO31_08680), aceE (ABZO31_09700); dihydrolipoyl dehydrogenase: lpdA; pyruvate dehydrogenase E2 component (dihydrolipoyllysine-residue acetyltransferase): sucB (ABZO31_08670).
  Butanoyl-CoA => Crotonoyl-CoA. Butanoyl-CoA + FAD <=> FADH2 + Crotonoyl-CoA (R01175, EC 1.3.3.6). Catalysed by acyl-CoA oxidase: ABZO31_28375.
  Crotonoyl-CoA => Butanoyl-CoA. Butanoyl-CoA + NADP+ <=> Crotonoyl-CoA + NADPH + H+ (R09738, EC 1.3.1.86). Catalysed by crotonyl-CoA reductase: ccrA (ABZO31_27315).
  (S)-3-Hydroxybutanoyl-CoA <=> Acetoacetyl-CoA. (S)-3-Hydroxybutanoyl-CoA + NADP+ <=> Acetoacetyl-CoA + NADPH + H+ (R01976, EC 1.1.1.157). Catalysed by 3-hydroxybutyryl-CoA dehydrogenase: ABZO31_05465, ABZO31_16945, ABZO31_23110, ABZO31_27325.
  2-Oxoglutarate => Succinyl-CoA. 2-Oxoglutarate + CoA + NAD+ <=> Succinyl-CoA + CO2 + NADH + H+ (R08549, EC 1.2.1.105). Catalysed by dihydrolipoyl dehydrogenase: lpdA; multifunctional 2-oxoglutarate metabolism enzyme: ABZO31_22675.
  alpha-D-Glucose 6-phosphate <=> beta-D-Fructose 6-phosphate (R02740, EC 5.3.1.9). Catalysed by glucose-6-phosphate isomerase: pgi.
  L-Serine => Ammonia + Pyruvate. L-Serine <=> Pyruvate + Ammonia (R00220, EC 4.3.1.17, 4.3.1.19). Catalysed by L-serine dehydratase: ABZO31_23610; threonine dehydratase: ilvA (ABZO31_21065).
  D-Gluconic acid => 6-Phospho-D-gluconate. ATP + D-Gluconic acid <=> ADP + 6-Phospho-D-gluconate (R01737, EC 2.7.1.12). Catalysed by gluconokinase: ABZO31_05925.
  Formaldehyde => Formate. S-(Hydroxymethyl)glutathione + NAD+ <=> S-Formylglutathione + NADH + H+ (R06983, EC 1.1.1.284). Catalysed by S-(hydroxymethyl)glutathione dehydrogenase / alcohol dehydrogenase: ABZO31_06060, ABZO31_09280, ABZO31_28855.
  D-Glucono-1,5-lactone => D-Gluconic acid. D-Glucono-1,5-lactone + H2O <=> D-Gluconic acid (R01519, EC 3.1.1.17). Catalysed by gluconolactonase: ABZO31_18070.

## Modules complete in this genome
  Serine biosynthesis, glycerate-3P => serine (M00020)
  Citrate cycle, first carbon oxidation, oxaloacetate => 2-oxoglutarate (M00010)
  Citrate cycle, second carbon oxidation, 2-oxoglutarate => oxaloacetate (M00011)
  Glycolysis, core module involving three-carbon compounds (M00002)
  Pentose phosphate pathway (Pentose phosphate cycle) (M00004)
  PRPP biosynthesis, ribose-5P => PRPP (M00005)
  Pentose phosphate pathway, oxidative phase, glucose-6P => ribulose-5P (M00006)
  Glycolysis (Embden-Meyerhof pathway), glucose => pyruvate (M00001)
  Pentose phosphate pathway, non-oxidative phase, fructose-6P => ribose-5P (M00007)
  Citrate cycle (TCA cycle, Krebs cycle) (M00009)
  Propanoyl-CoA metabolism, propanoyl-CoA => succinyl-CoA (M00741)
  Glycine cleavage system (M00621)
  Phosphate acetyltransferase-acetate kinase pathway, acetyl-CoA => acetate (M00579)
  CAM (Crassulacean acid metabolism), dark (M00168)
  Pyruvate oxidation, pyruvate => acetyl-CoA (M00307)
